Glucosinolate biosynthesis in an organism or community that the file does not name
Subsystem of KEGGModel (opencobra/cobratoolbox), a genome-scale metabolic model of an organism or community that the file does not name. It holds 46 reactions.
The model file names no subsystems; reactions are grouped by the subsystem or pathway that their identifiers have in BiGG, VMH, KEGG or MetaCyc, so a group may be only a fragment of its pathway.

- H2O + S-(Phenylacetothiohydroximoyl)-L-cysteine ⇌ NH3 + pyr + Phenylthioacetohydroximate in the cytosol. S-(phenylacetothiohydroximoyl)-L-cysteinephenylacetothiohydroximate-lyase (deaminating, no gene assigned.
- udpg + Phenylthioacetohydroximate ⇌ UDP C9H11N2O12P2 + Desulfoglucotropeolin in the cytosol. UDPglucose:thiohydroximate S-beta-D-glucosyltransferase, no gene assigned.
- paps + Desulfoglucotropeolin ⇌ pap + Glucotropeolin in the cytosol. 3'-Phosphoadenylylsulfate:desulfoglucosinolate sulfotransferase, no gene assigned.
- paps + p-Hydroxybenzyldesulphoglucosinolate ⇌ pap + Sinalbin in the cytosol. 3'-phosphoadenylyl-sulfate:desulfo-p-hydroxybenzylglucosinolatesulfotransferase, no gene assigned.
- paps + 3-Methylthiopropyl-desulfoglucosinolate ⇌ pap + Glucoiberverin in the cytosol. 3'-phosphoadenylyl-sulfate:3-methylthiopropyl-desulfoglucosinolatesulfotransferase, no gene assigned.
- paps + 4-Methylthiobutyl-desulfoglucosinolate ⇌ pap + Glucoerucin in the cytosol. 3'-phosphoadenylyl-sulfate:4-methylthiobutyl-desulfoglucosinolatesulfotransferase, no gene assigned.
- udpg + p-Hydroxyphenylacetothiohydroximate ⇌ UDP C9H11N2O12P2 + p-Hydroxybenzyldesulphoglucosinolate in the cytosol. UDP-glucose:p-hydroxyphenylacetothiohydroximateS-beta-D-glucosyltransferase, no gene assigned.
- udpg + 4-Methylthiobutylthiohydroximate ⇌ UDP C9H11N2O12P2 + 3-Methylthiopropyl-desulfoglucosinolate in the cytosol. UDP-glucose:4-methylthiobutylthiohydroximateS-beta-D-glucosyltransferase, no gene assigned.
- H2O + S-(Hydroxyphenylacetothiohydroximoyl)-L-cysteine ⇌ NH3 + pyr + p-Hydroxyphenylacetothiohydroximate in the cytosol. S-(hydroxyphenylacetothiohydroximoyl)-L-cysteinephenylacetothiohydroximate-lyase (deaminating, no gene assigned.
- H2O + S-(4-Methylthiobutylthiohydroximoyl)-L-cysteine ⇌ NH3 + pyr + 4-Methylthiobutylthiohydroximate in the cytosol. S-(4-methylthiobutylthiohydroximoyl)-L-cysteine4-methylthiobutylthiohydroximate-lyase (deaminating, no gene assigned.
- 2 O2 + 2 H+ + 2 Nicotinamide adenine dinucleotide phosphate - reduced + L-Valine ⇌ 3 H2O + CO2 + 2 Nicotinamide adenine dinucleotide phosphate + Isobutyraldehyde oxime in the cytosol. L-valine,NADPH:oxygen oxidoreductase (N-hydroxylating,decarboxylating), no gene assigned.
- 2 O2 + 2 H+ + 2 Nicotinamide adenine dinucleotide phosphate - reduced + L-Leucine ⇌ 3 H2O + CO2 + 2 Nicotinamide adenine dinucleotide phosphate + 3-Methylbutyraldehyde oxime in the cytosol. L-leucine,NADPH:oxygen oxidoreductase (N-hydroxylating,decarboxylating), no gene assigned.
- L-Phenylalanine ⇌ L-Homophenylalanine in the cytosol. side chain-elongation, no gene assigned.
- 2 O2 + 2 H+ + 2 Nicotinamide adenine dinucleotide phosphate - reduced + L-Homophenylalanine ⇌ 3 H2O + CO2 + 2 Nicotinamide adenine dinucleotide phosphate + 3-Phenylpropionaldoxim in the cytosol. L-phenylalanine,NADPH:oxygen oxidoreductase (N-hydroxylating,decarboxylating), no gene assigned.
- 2-Oxo acid + L-Methionine ⇌ 4-methylthio 2-oxobutyrate + L-Amino acid in the cytosol. L-methionine:2-oxo-acid aminotransferase, no gene assigned.
- L-Amino acid + 2-Oxo-5-methylthiopentanoic acid ⇌ 2-Oxo acid + Homomethionine in the cytosol. homomethionine:2-oxo-acid aminotransferase, no gene assigned.
- L-Amino acid + 2-Oxo-6-methylthiohexanoic acid ⇌ 2-Oxo acid + Dihomomethionine in the cytosol. dihomomethionine:2-oxo-acid aminotransferase, no gene assigned.
- L-Amino acid + 2-Oxo-7-methylthioheptanoic acid ⇌ 2-Oxo acid + Trihomomethionine in the cytosol. trihomomethionine:2-oxo-acid aminotransferase, no gene assigned.
- L-Amino acid + 8-Methylthio-2-octanoic acid ⇌ 2-Oxo acid + Tetrahomomethionine in the cytosol. tetrahomomethionine:2-oxo-acid aminotransferase, no gene assigned.
- L-Amino acid + 9-Methylthio-2-nonanoic acid ⇌ 2-Oxo acid + Pentahomomethionine in the cytosol. pentahomomethionine:2-oxo-acid aminotransferase, no gene assigned.
- L-Amino acid + 10-Methylthio-2-decanoic acid ⇌ 2-Oxo acid + Hexahomomethionine in the cytosol. hexahomomethionine:2-oxo-acid aminotransferase, no gene assigned.
- 2 O2 + 2 H+ + 2 Nicotinamide adenine dinucleotide phosphate - reduced + Hexahomomethionine ⇌ 3 H2O + CO2 + 2 Nicotinamide adenine dinucleotide phosphate + 9-Methylthiononanaldoxime in the cytosol. hexahomomethionine,NADPH:oxygen oxidoreductase (N-hydroxylating,decarboxylating), no gene assigned.
- 2 O2 + 2 H+ + 2 Nicotinamide adenine dinucleotide phosphate - reduced + Pentahomomethionine ⇌ 3 H2O + CO2 + 2 Nicotinamide adenine dinucleotide phosphate + 8-Methylthiooctanaldoxime in the cytosol. pentahomomethionine,NADPH:oxygen oxidoreductase (N-hydroxylating,decarboxylating), no gene assigned.
- 2 O2 + 2 H+ + 2 Nicotinamide adenine dinucleotide phosphate - reduced + Tetrahomomethionine ⇌ 3 H2O + CO2 + 2 Nicotinamide adenine dinucleotide phosphate + 7-Methylthioheptanaldoxime in the cytosol. tetrahomomethionine,NADPH:oxygen oxidoreductase (N-hydroxylating,decarboxylating), no gene assigned.
- 2 O2 + 2 H+ + 2 Nicotinamide adenine dinucleotide phosphate - reduced + Trihomomethionine ⇌ 3 H2O + CO2 + 2 Nicotinamide adenine dinucleotide phosphate + 6-Methylthiohexanaldoxime in the cytosol. trihomomethionine,NADPH:oxygen oxidoreductase (N-hydroxylating,decarboxylating), no gene assigned.
- 2 O2 + 2 H+ + 2 Nicotinamide adenine dinucleotide phosphate - reduced + Dihomomethionine ⇌ 3 H2O + CO2 + 2 Nicotinamide adenine dinucleotide phosphate + 5-Methylthiopentanaldoxime in the cytosol. dihomomethionine,NADPH:oxygen oxidoreductase (N-hydroxylating,decarboxylating), no gene assigned.
- 2 O2 + 2 H+ + 2 Nicotinamide adenine dinucleotide phosphate - reduced + Homomethionine ⇌ 3 H2O + CO2 + 2 Nicotinamide adenine dinucleotide phosphate + 4-Methylthiobutanaldoxime in the cytosol. homomethionine,NADPH:oxygen oxidoreductase (N-hydroxylating,decarboxylating), no gene assigned.
- O2 + H+ + Nicotinamide adenine dinucleotide phosphate - reduced + L-Cysteine + 4-Methylthiobutanaldoxime ⇌ 2 H2O + Nicotinamide adenine dinucleotide phosphate + S-(4-Methylthiobutylthiohydroximoyl)-L-cysteine in the cytosol. 4-methylthiobutanaldoxime,NADPH:oxygen oxidoreductase (addingcysteine), no gene assigned.
- H2O + Acetyl-CoA + 4-methylthio 2-oxobutyrate ⇌ Coenzyme A + 2-(2'-Methylthio)ethylmalate in the cytosol. acetyl-CoA:4-methylthio-2-oxobutanoate C-acetyltransferase(thioester-hydrolysing, carboxymethyl-forming), no gene assigned.
- 2-(2'-Methylthio)ethylmalate ⇌ 3-(2'-Methylthio)ethylmalate in the cytosol. 2-(2'-methylthio)ethylmalate hydroxymutase, no gene assigned.
- 3-(2'-Methylthio)ethylmalate ⇌ CO2 + 2-Oxo-5-methylthiopentanoic acid in the cytosol. 3-(2'-methylthio)ethylmalate oxidoreductase (decarboxylating), no gene assigned.
- H2O + Acetyl-CoA + 2-Oxo-5-methylthiopentanoic acid ⇌ Coenzyme A + 2-(3'-Methylthio)propylmalate in the cytosol. acetyl-CoA:5-methylthio-2-oxopentanoate C-acetyltransferase(thioester-hydrolysing, carboxymethyl-forming), no gene assigned.
- 2-(3'-Methylthio)propylmalate ⇌ 3-(3'-Methylthio)propylmalate in the cytosol. 2-(3'-methylthio)propylmalate hydroxymutase, no gene assigned.
- 3-(3'-Methylthio)propylmalate ⇌ CO2 + 2-Oxo-6-methylthiohexanoic acid in the cytosol. 3-(3'-methylthio)propylmalate oxidoreductase (decarboxylating), no gene assigned.
- H2O + Acetyl-CoA + 2-Oxo-6-methylthiohexanoic acid ⇌ Coenzyme A + 2-(4'-Methylthio)butylmalate in the cytosol. acetyl-CoA:6-methylthio-2-oxohexanoate C-acetyltransferase(thioester-hydrolysing, carboxymethyl-forming), no gene assigned.
- 2-(4'-Methylthio)butylmalate ⇌ 3-(4'-Methylthio)butylmalate in the cytosol. 2-(3'-methylthio)butylmalate hydroxymutase, no gene assigned.
- 3-(4'-Methylthio)butylmalate ⇌ CO2 + 2-Oxo-7-methylthioheptanoic acid in the cytosol. 3-(4'-methylthio)butylmalate oxidoreductase (decarboxylating), no gene assigned.
- H2O + Acetyl-CoA + 2-Oxo-7-methylthioheptanoic acid ⇌ Coenzyme A + 2-(5'-Methylthio)pentylmalate in the cytosol. acetyl-CoA:7-methylthio-2-oxoheptanoate C-acetyltransferase(thioester-hydrolysing, carboxymethyl-forming), no gene assigned.
- 2-(5'-Methylthio)pentylmalate ⇌ 3-(5'-Methylthio)pentylmalate in the cytosol. 2-(3'-methylthio)pentylmalate hydroxymutase, no gene assigned.
- 3-(5'-Methylthio)pentylmalate ⇌ CO2 + 8-Methylthio-2-octanoic acid in the cytosol. 3-(5'-methylthio)pentylmalate oxidoreductase (decarboxylating), no gene assigned.
- H2O + Acetyl-CoA + 8-Methylthio-2-octanoic acid ⇌ Coenzyme A + 2-(6'-Methylthio)hexylmalate in the cytosol. acetyl-CoA:8-methylthio-2-oxooctanoate C-acetyltransferase(thioester-hydrolysing, carboxymethyl-forming), no gene assigned.
- 2-(6'-Methylthio)hexylmalate ⇌ 3-(6'-Methylthio)hexylmalate in the cytosol. 2-(3'-methylthio)hexylmalate hydroxymutase, no gene assigned.
- 3-(6'-Methylthio)hexylmalate ⇌ CO2 + 9-Methylthio-2-nonanoic acid in the cytosol. 3-(6'-methylthio)hexylmalate oxidoreductase (decarboxylating), no gene assigned.
- H2O + Acetyl-CoA + 9-Methylthio-2-nonanoic acid ⇌ Coenzyme A + 2-(7'-Methylthio)heptylmalate in the cytosol. acetyl-CoA:9-methylthio-2-oxononanoate C-acetyltransferase(thioester-hydrolysing, carboxymethyl-forming), no gene assigned.
- 2-(7'-Methylthio)heptylmalate ⇌ 3-(7'-Methylthio)heptylmalate in the cytosol. 2-(3'-methylthio)heptylmalate hydroxymutase, no gene assigned.
- 3-(7'-Methylthio)heptylmalate ⇌ CO2 + 10-Methylthio-2-decanoic acid in the cytosol. 3-(7'-methylthio)heptylmalate oxidoreductase (decarboxylating), no gene assigned.